1496.2356.PATRIC.KEGGprot.bhi (csbl/cdifficile_diet_interactions): Cysteine and methionine metabolism
Organism: an organism or community that the file does not name
26 reactions and 41 genes.
The model file names no subsystems; reactions are grouped by the subsystem or pathway that their identifiers have in BiGG, VMH, KEGG or MetaCyc, so a group may be only a fragment of its pathway.
Gene identifiers with a prefix, such as cdc:CD196_2330, appear to be sequence matches in KEGG and can belong to other species.

1. L-Cystine L-Cysteine-Lyase (Deaminating), EC 4.4.1.1, 4.4.1.8
   L-Cystine + H2O <-> Thiocysteine + NH3 + Pyruvate  (cytosol)
   Genes: cdc:CD196_2330 or fpe:Ferpe_0257 or cdc:CD196_1806 or cdc:CD196_2817 or cdc:CD196_2575 or cdc:CD196_3217 or cdc:CD196_2537

2. 3-Mercaptopyruvate:cyanide sulfurtransferase, EC 2.8.1.2
   Mercaptopyruvate + Sulfite <-> Pyruvate + H2S2O3  (cytosol)
   Genes: cdf:CD630_15350

3. Beta-cystathionase, EC 4.4.1.8
   (2R)-2-azaniumyl-4-{[(2R)-2-azaniumyl-2-carboxylatoethyl]sulfanyl}butanoate + H2O -> NH3 + Pyruvate + Homocysteine  (cytosol)
   Genes: cdc:CD196_2330 or fpe:Ferpe_0257 or cdc:CD196_1806 or cdc:CD196_2817 or cdc:CD196_2575 or cdc:CD196_3217 or cdc:CD196_2537

4. ADENOSYLHOMOCYSTEINASE-RXN, EC 3.3.1.1
   H2O + S-Adenosyl-homocysteine <-> Homocysteine + Adenosine  (cytosol)
   Genes: prg:RB151_009590

5. 5-Methyltetrahydrofolate:L-homocysteine S-methyltransferase, EC 2.1.1.13
   Homocysteine + 5-Methyltetrahydrofolate <-> L-Methionine + Tetrahydrofolate  (cytosol)
   Genes: cdc:CD196_3388 or eel:EUBELI_01383

6. L-Methionine methanethiol-lyase (deaminating), EC 4.4.1.11
   L-Methionine + H2O -> 2-Oxobutyrate + MTTL + NH3  (cytosol)
   Genes: cdf:CD630_35770 or cbi:CLJ_B0032 or cdc:CD196_3369

7. Methionine Adenosyltransferase, EC 2.5.1.6
   H2O + ATP + L-Methionine -> Phosphate + PPi + S-Adenosyl-L-methionine + H+  (cytosol)
   Genes: cdf:CD630_01300

8. DNA (cytosine-5-)-methyltransferase, EC 2.1.1.37
   DNA cytosine + S-Adenosyl-L-methionine <-> DNA 5-methylcytosine + S-Adenosyl-homocysteine + H+  (cytosol)
   Genes: aarg:Aargi30884_20100 or ral:Rumal_2514 or rto:RTO_14860 or dsw:QR90_05065 or kan:IMCC3317_00230 or bgx:ESN35_06080

9. S-Adenosyl-L-homocysteine homocysteinylribohydrolase, EC 3.2.2.9
   H2O + S-Adenosyl-homocysteine <-> S-Ribosylhomocysteine + Adenine  (cytosol)
   Genes: cdc:CD196_2447

10. 5'-methylthioadenosine nucleosidase, EC 3.2.2.16, 3.2.2.9
   H2O + 5-Methylthioadenosine <-> 5-Methylthio-D-ribose + Adenine  (cytosol)
   Genes: cdc:CD196_2447

11. S-(5-deoxy-D-ribos-5-yl)-L-homocysteine homocysteine-lyase[(4S)-4,5-dihydroxypentan-2,3-dione-forming], EC 4.4.1.21
   S-Ribosylhomocysteine -> N-(3-Oxododecanoyl)homoserine lactone + Homocysteine  (cytosol)
   Genes: cdf:CD630_35980

12. Adenosylmethionine Decarboxylase, EC 4.1.1.50
   S-Adenosyl-L-methionine + H+ -> S-Adenosylmethioninamine + CO2  (cytosol)
   Genes: cdf:CD630_08890

13. Putrescine Aminopropyltransferase, EC 2.5.1.16
   Putrescine + S-Adenosylmethioninamine <-> Spermidine + H+ + 5-Methylthioadenosine  (cytosol)
   Genes: cdf:CD630_08900

14. S-Adenosylmethioninamine:Spermidine 3-Aminopropyltransferase, EC 2.5.1.16, 2.5.1.22
   Spermine + H+ + 5-Methylthioadenosine <-> Spermidine + S-Adenosylmethioninamine  (cytosol)
   Genes: cdf:CD630_08900

15. 2-keto-4-methylthiobutyrate transamination, EC 2.6.1.5, 2.6.1.57
   4-methylthio 2-oxobutyrate + L-Glutamate <-> 2-Oxoglutarate + L-Methionine  (cytosol)
   Genes: cdc:CD196_2223 or mdv:C5Q96_00430

16. L-Cysteate:2-oxoglutarate aminotransferase, EC 2.6.1.1
   L-Cysteate + 2-Oxoglutarate <-> 3-Sulfopyruvate + L-Glutamate  (cytosol)
   Genes: cdf:CD630_01070 or pdc:CDIF630_03092 or cdf:CD630_13390

17. 3-Sulfino-L-Alanine:2-Oxoglutarate Aminotransferase, EC 2.6.1.1
   3-Sulfinoalanine + 2-Oxoglutarate <-> 3-Sulfinopyruvate + L-Glutamate  (cytosol)
   Genes: cdf:CD630_01070 or pdc:CDIF630_03092 or cdf:CD630_13390

18. 3-Sulfino-L-alanine 4-carboxy-lyase, EC 4.1.1.12
   3-Sulfinoalanine + H+ <-> Sulfur dioxide + L-Alanine  (cytosol)
   Genes: cdc:CD196_2360

19. L-Serine hydro-lyase (deaminating), EC 4.3.1.17
   L-Serine <-> Dehydroalanine + H2O  (cytosol)
   Genes: cdf:CD630_32220

20. Homoserine O-Succinyltransferase, EC 2.3.1.46
   Succinyl-CoA + L-Homoserine -> O-Succinyl-L-homoserine + CoA  (cytosol)
   Genes: cdf:CD630_18260

21. Acetyl-CoA:L-homoserine O-acetyltransferase, EC 2.3.1.31
   Acetyl-CoA + L-Homoserine -> CoA + O-Acetyl-L-homoserine  (cytosol)
   Genes: cdf:CD630_18260

22. O-Acetyl-L-Homoserine:Hydrogen Sulfide S-(3-Amino-3-Carboxypropyl)Transferase, EC 2.5.1.49, 4.2.99.10
   O-Acetyl-L-homoserine + H2S -> Acetate + Homocysteine  (cytosol)
   Genes: cdf:CD630_18250

23. Serine Acetyltransferase, EC 2.3.1.30
   Acetyl-CoA + L-Serine <-> CoA + O-Acetyl-L-serine  (cytosol)
   Genes: cdf:CD630_15950 or bsym:CIT39_05030

24. Cysteine Synthase, EC 2.5.1.47, 2.5.1.65
   H2S + O-Acetyl-L-serine -> Acetate + L-Cysteine  (cytosol)
   Genes: cdf:CD630_15940 or pfla:Pflav_073950 or cdf:CD630_16650

25. L-Cysteine Hydrogen-Sulfide-Lyase (Deaminating; Pyruvate-Forming), EC 4.1.99.1, 4.4.1.1, 4.4.1.28
   L-Cysteine + H2O -> H2S + NH3 + Pyruvate + H+  (cytosol)
   Genes: cdc:CD196_2330 or mvu:Metvu_0638 or fpe:Ferpe_0257 or cdc:CD196_1806 or cdc:CD196_2817 or cdc:CD196_2575 or cdc:CD196_3217 or cdc:CD196_2537

26. 3-Mercaptolactate:NAD+ oxidoreductase, EC 1.1.1.27
   3-Mercaptolactate + NAD <-> NADH + H+ + Mercaptopyruvate  (cytosol)
   Genes: cdc:CD196_2027